One subsystem of AGORA2 Streptococcus agalactiae CCUG 25532, a genome-scale metabolic model of Streptococcus agalactiae CCUG 25532, version 2.01: 11 reactions and 11 genes.

1. acetyl-CoA C-acyltransferase (butanoyl-CoA) (r), EC 2.3.1.16
   Acetyl-CoA + Butanoyl-CoA <=> 3-Oxohexanoyl-CoA + CoA  (cytosol)
   Genes: SAG0053_RS117825 or (WP_000796110.1 or SAG0053_RS117825)
   MetaNetX MNXR343

2. acetyl-CoA C-acyltransferase (hexanoyl-CoA) (r), EC 2.3.1.16
   Acetyl-CoA + Hexanoyl-CoA (n-C6:0CoA) <=> 3-Oxooctanoyl-CoA + CoA  (cytosol)
   Genes: SAG0053_RS117825
   MetaNetX MNXR344

3. acetyl-CoA C-acyltransferase (octanoyl-CoA) (r), EC 2.3.1.16
   Acetyl-CoA + Octanoyl-CoA (n-C8:0CoA) <=> 3-Oxodecanoyl-CoA + CoA  (cytosol)
   Genes: SAG0053_RS117825
   MetaNetX MNXR345

4. acetyl-CoA C-acyltransferase (decanoyl-CoA) (r), EC 2.3.1.16
   Acetyl-CoA + Decanoyl-CoA (n-C10:0CoA) <=> 3-Oxododecanoyl-CoA + CoA  (cytosol)
   Genes: SAG0053_RS117825
   MetaNetX MNXR346

5. acetyl-CoA C-acyltransferase (dodecanoyl-CoA) (r), EC 2.3.1.16
   Acetyl-CoA + Dodecanoyl-CoA (n-C12:0CoA) <=> 3-Oxotetradecanoyl-CoA + CoA  (cytosol)
   Genes: SAG0053_RS117825
   MetaNetX MNXR347

6. acetyl-CoA C-acyltransferase (tetradecanoyl-CoA) (r), EC 2.3.1.16
   Acetyl-CoA + Tetradecanoyl-CoA (n-C14:0CoA) <=> 3-oxopalmitoyl-CoA(4-) + CoA  (cytosol)
   Genes: SAG0053_RS117825
   MetaNetX MNXR348

7. Acetyl Coenzyme A Acp Transacylase, EC 2.3.1.38
   acyl carrier protein + Acetyl-CoA <=> Acetyl-ACP + CoA  (cytosol)
   Genes: (SAG0053_RS111135 or SAG0053_RS118910) and SAG0053_RS118935
   MetaNetX MNXR35617

8. (3S)-3-Hydroxyacyl-CoA:NAD+ oxidoreductase
   (S)-3-Hydroxyacyl-CoA + NAD+ <=> 3-Oxoacyl-CoA + H+ + NADH  (cytosol)
   Genes: SAG0053_RS115875

9. (S)-3-Hydroxybutanoyl-CoA:NADP+ oxidoreductase
   3-Hydroxybutanoyl-CoA + NADP+ <=> Acetoacetyl-CoA + 2 H+ + NADPH  (cytosol)
   Genes: SAG0053_RS115875 or WP_000153115.1

10. Malonyl Coenzyme A-Acp Transacylase, EC 2.3.1.85
   acyl carrier protein + Malonyl-CoA <=> CoA + Malonyl-[acyl-carrier protein]  (cytosol)
   Genes: SAG0053_RS118920 or WP_001044784.1
   MetaNetX MNXR35619

11. Palmitoyl-CoA:retinol O-acyltransferase
   O2 + Palmitoyl-CoA (n-C16:0CoA) + All-trans-Retinol => Retinyl Palmitate + CoA + H2O  (cytosol)
   Genes: SAG0053_RS113190 or WP_032457659.1

Subsystem: Fatty acid oxidation